# Biotin metabolism - Cupriavidus sp. USMAA2-4
KEGG pathway cuu00780
Organism: Cupriavidus sp. USMAA2-4 (Prokaryotes > Bacteria > Betaproteobacteria > Cupriavidus)
Genes are placed on KEGG's reference pathway by orthology. The organism may not use every step.
Class: Metabolism > Metabolism of cofactors and vitamins

Biotin (vitamin H or vitamin B7) is the essential cofactor of biotin-dependent carboxylases, such as pyruvate carboxylase and acetyl-CoA carboxylase. Mammals cannot synthesize biotin, while in bacteria, fungi, and plants it is synthesized from pimelate thioester through different pathways. In E. coli and many organisms, pimelate thioester is derived from malonyl-ACP. The pathway starts with the methylation to malonyl-ACP methyl ester, followed by the fatty acid chain elongation cycle to form pimeloyl-ACP methyl ester, which is then demethylated to form pimeloyl-ACP. Pimeloyl-ACP is converted to biotin through the final four steps in the biotin bicyclic ring assembly, which are conserved among biotin-producing organisms. In B. subtilis, biotin is derived from pimeloyl-ACP formed by oxidative cleavage of long-chain acyl-ACPs. Some bacteria synthesize biotin from pimeloyl-CoA derived from pimelate. Biotin is covalently attached to biotin-dependent carboxylase by biotin protein ligase, also known as holocarboxylase synthase in mammals, to form an active holocarboxylase. After degradation of the biotinylated carboxylase into biocytin, it is further degraded by biotinidase to release free biotin, which is recycled in holocarboxylase synthesis. Biotin is catabolized by beta-oxidation of the valeric acid side chain or oxidation of sulfur in the heterocyclic ring.

## Biotin biosynthesis, pimeloyl-ACP/CoA => biotin (module M00123, complete in this genome)
1. Pimeloyl-[acyl-carrier protein] => 8-Amino-7-oxononanoate. Pimeloyl-[acyl-carrier protein] + L-Alanine <=> 8-Amino-7-oxononanoate + Acyl-carrier protein + CO2 (R10124, EC 2.3.1.47). Catalysed by 8-amino-7-oxononanoate synthase: BKK79_09660.
2. New starting compound: Pimeloyl-CoA => 8-Amino-7-oxononanoate. Pimeloyl-CoA + L-Alanine <=> 8-Amino-7-oxononanoate + CoA + CO2 (R03210, EC 2.3.1.47). Catalysed by 8-amino-7-oxononanoate synthase: BKK79_09660.
3. 8-Amino-7-oxononanoate => 7,8-Diaminononanoate. S-Adenosyl-L-methionine + 8-Amino-7-oxononanoate <=> S-Adenosyl-4-methylthio-2-oxobutanoate + 7,8-Diaminononanoate (R03231, EC 2.6.1.62). Catalysed by adenosylmethionine---8-amino-7-oxononanoate aminotransferase: BKK79_09665.
4. 7,8-Diaminononanoate => Dethiobiotin. ATP + 7,8-Diaminononanoate + CO2 <=> ADP + Orthophosphate + Dethiobiotin (R03182, EC 6.3.3.3). Catalysed by dethiobiotin synthetase: BKK79_09655.
5. Dethiobiotin => Biotin. Dethiobiotin + Sulfur donor + 2 S-Adenosyl-L-methionine + 2 e- + 2 H+ <=> Biotin + 2 L-Methionine + 2 5'-Deoxyadenosine (R01078, EC 2.8.1.6). Catalysed by biotin synthase: BKK79_09650.

## Pimeloyl-ACP biosynthesis, BioC-BioH pathway, malonyl-ACP => pimeloyl-ACP (module M00572, partly present)
1. Malonyl-[acyl-carrier protein] => Malonyl-[acp] methyl ester. S-Adenosyl-L-methionine + Malonyl-[acyl-carrier protein] <=> S-Adenosyl-L-homocysteine + Malonyl-[acp] methyl ester (R09543, EC 2.1.1.197). Catalysed by malonyl-CoA O-methyltransferase: BKK79_08815.
2. Malonyl-[acp] methyl ester => 3-Ketoglutaryl-[acp] methyl ester. Malonyl-[acp] methyl ester + Malonyl-[acyl-carrier protein] <=> 3-Ketoglutaryl-[acp] methyl ester + CO2 + Acyl-carrier protein (R10115, EC 2.3.1.179, 2.3.1.41). Catalysed by 3-oxoacyl-[acyl-carrier-protein] synthase I: BKK79_33645, BKK79_35310; 3-oxoacyl-[acyl-carrier-protein] synthase II: BKK79_17360, BKK79_29150, BKK79_35295.
3. 3-Ketoglutaryl-[acp] methyl ester => 3-Hydroxyglutaryl-[acp] methyl ester. 3-Ketoglutaryl-[acp] methyl ester + NADPH + H+ <=> 3-Hydroxyglutaryl-[acp] methyl ester + NADP+ (R10116, EC 1.1.1.100). Catalysed by 3-oxoacyl-[acyl-carrier protein] reductase: BKK79_05450, fabG (BKK79_06000), BKK79_13840, fabG (BKK79_17350), BKK79_21210, BKK79_22420, BKK79_23990, BKK79_26680, BKK79_28205, BKK79_29345, BKK79_29975, BKK79_35300.
4. 3-Hydroxyglutaryl-[acp] methyl ester => Enoylglutaryl-[acp] methyl ester. 3-Hydroxyglutaryl-[acp] methyl ester <=> Enoylglutaryl-[acp] methyl ester + H2O (R10117, EC 4.2.1.59). Catalysed by 3-hydroxyacyl-[acyl-carrier-protein] dehydratase: BKK79_03035, BKK79_33255.
5. Enoylglutaryl-[acp] methyl ester => Glutaryl-[acp] methyl ester. Enoylglutaryl-[acp] methyl ester + NADPH + H+ <=> Glutaryl-[acp] methyl ester + NADP+ (R10118, EC 1.3.1.10). Catalysed by enoyl-[acyl-carrier protein] reductase I: BKK79_07135, BKK79_17980.
6. Glutaryl-[acp] methyl ester => 3-Ketopimeloyl-[acp] methyl ester. Glutaryl-[acp] methyl ester + Malonyl-[acyl-carrier protein] <=> 3-Ketopimeloyl-[acp] methyl ester + CO2 + Acyl-carrier protein (R10119, EC 2.3.1.179, 2.3.1.41). Catalysed by 3-oxoacyl-[acyl-carrier-protein] synthase I: BKK79_33645, BKK79_35310; 3-oxoacyl-[acyl-carrier-protein] synthase II: BKK79_17360, BKK79_29150, BKK79_35295.
7. 3-Ketopimeloyl-[acp] methyl ester => 3-Hydroxypimeloyl-[acp] methyl ester. 3-Ketopimeloyl-[acp] methyl ester + NADPH + H+ <=> 3-Hydroxypimeloyl-[acp] methyl ester + NADP+ (R10120, EC 1.1.1.100). Catalysed by 3-oxoacyl-[acyl-carrier protein] reductase: BKK79_05450, fabG, BKK79_13840, BKK79_21210, BKK79_22420, BKK79_23990, BKK79_26680, BKK79_28205, BKK79_29345, BKK79_29975, BKK79_35300.
8. 3-Hydroxypimeloyl-[acp] methyl ester => Enoylpimeloyl-[acp] methyl ester. 3-Hydroxypimeloyl-[acp] methyl ester <=> Enoylpimeloyl-[acp] methyl ester + H2O (R10121, EC 4.2.1.59). Catalysed by 3-hydroxyacyl-[acyl-carrier-protein] dehydratase: BKK79_03035, BKK79_33255.
9. Enoylpimeloyl-[acp] methyl ester => Pimeloyl-[acyl-carrier protein] methyl ester. Enoylpimeloyl-[acp] methyl ester + NADPH + H+ <=> Pimeloyl-[acyl-carrier protein] methyl ester + NADP+ (R10122, EC 1.3.1.10). Catalysed by enoyl-[acyl-carrier protein] reductase I: BKK79_07135, BKK79_17980.
10. Pimeloyl-[acyl-carrier protein] methyl ester => Pimeloyl-[acyl-carrier protein]. Reaction R09725. No gene is listed for this step.

## Further reactions
  8-Amino-7-(carboxyamino)nonanoate => Dethiobiotin. 8-Amino-7-(carboxyamino)nonanoate + ATP <=> Dethiobiotin + ADP + Orthophosphate (R12934, EC 6.3.3.3). Catalysed by dethiobiotin synthetase: BKK79_09655.
  Biotin => Biotinyl-5'-AMP. ATP + Biotin <=> Diphosphate + Biotinyl-5'-AMP (R01074, EC 6.3.4.15). Catalysed by BirA family transcriptional regulator, biotin operon repressor / biotin---[acetyl-CoA-carboxylase] ligase: BKK79_09880.
  Biotinyl-5'-AMP => Holo-[carboxylase]. Biotinyl-5'-AMP + Apo-[carboxylase] <=> AMP + Holo-[carboxylase] (R05145, EC 6.3.4.15). Catalysed by BirA family transcriptional regulator, biotin operon repressor / biotin---[acetyl-CoA-carboxylase] ligase: BKK79_09880.

## Modules complete in this genome
  Biotin biosynthesis, pimeloyl-ACP/CoA => biotin (M00123)
